Streptomycin biosynthesis - Haemophilus influenzae 477
KEGG pathway hiw00521
Organism: Haemophilus influenzae 477 (Prokaryotes > Bacteria > other Gammaproteobacteria > Haemophilus)
Projected from a reference pathway through KEGG orthologs, so not all of it need apply to this organism.
Class: Metabolism > Biosynthesis of other secondary metabolites

[Reactions]
  dTDP-glucose => dTDP-4-oxo-6-deoxy-D-glucose. dTDP-glucose <=> dTDP-4-oxo-6-deoxy-D-glucose + H2O (R06513, EC 4.2.1.46). Catalysed by dTDP-glucose 4,6-dehydratase: rffG (NTHI477_00837).
  1D-myo-Inositol 3-phosphate => myo-Inositol. 1D-myo-Inositol 3-phosphate + H2O <=> myo-Inositol + Orthophosphate (R01187, EC 3.1.3.25). Catalysed by myo-inositol-1(or 4)-monophosphatase: suhB (NTHI477_00771).
